# Lysine biosynthesis - Flavobacterium psychrophilum 950106-1/1
KEGG pathway fpq00300
Organism: Flavobacterium psychrophilum 950106-1/1 (Prokaryotes > Bacteria > Bacteroidota > Flavobacterium)
Projected from a reference pathway through KEGG orthologs, so not all of it need apply to this organism.
Class: Metabolism > Amino acid metabolism

Lysine biosynthesis, succinyl-DAP pathway, aspartate => lysine (module M00016, partly present):
1) L-Aspartate => 4-Phospho-L-aspartate. ATP + L-Aspartate <=> ADP + 4-Phospho-L-aspartate (R00480, EC 2.7.2.4). Catalysed by aspartate kinase: IB65_01380.
2) 4-Phospho-L-aspartate => L-Aspartate 4-semialdehyde. L-Aspartate 4-semialdehyde + Orthophosphate + NADP+ <=> 4-Phospho-L-aspartate + NADPH + H+ (R02291, EC 1.2.1.11). Catalysed by aspartate-semialdehyde dehydrogenase: IB65_02540.
3) L-Aspartate 4-semialdehyde => (2S,4S)-4-Hydroxy-2,3,4,5-tetrahydrodipicolinate. L-Aspartate 4-semialdehyde + Pyruvate <=> (2S,4S)-4-Hydroxy-2,3,4,5-tetrahydrodipicolinate + H2O (R10147, EC 4.3.3.7). Catalysed by 4-hydroxy-tetrahydrodipicolinate synthase: IB65_09170.
4) (2S,4S)-4-Hydroxy-2,3,4,5-tetrahydrodipicolinate => 2,3,4,5-Tetrahydrodipicolinate. 2,3,4,5-Tetrahydrodipicolinate + NAD+ + H2O <=> (2S,4S)-4-Hydroxy-2,3,4,5-tetrahydrodipicolinate + NADH + H+ (R04198, EC 1.17.1.8). Catalysed by 4-hydroxy-tetrahydrodipicolinate reductase: IB65_05245. Alternatively: 2,3,4,5-Tetrahydrodipicolinate + NADP+ + H2O <=> (2S,4S)-4-Hydroxy-2,3,4,5-tetrahydrodipicolinate + NADPH + H+ (R04199, EC 1.17.1.8). Catalysed by 4-hydroxy-tetrahydrodipicolinate reductase: IB65_05245.
5) 2,3,4,5-Tetrahydrodipicolinate => N-Succinyl-2-L-amino-6-oxoheptanedioate. Succinyl-CoA + 2,3,4,5-Tetrahydrodipicolinate + H2O <=> CoA + N-Succinyl-2-L-amino-6-oxoheptanedioate (R04365, EC 2.3.1.117). Catalysed by 2,3,4,5-tetrahydropyridine-2,6-dicarboxylate N-succinyltransferase: IB65_08080.
6) N-Succinyl-2-L-amino-6-oxoheptanedioate <=> N-Succinyl-LL-2,6-diaminoheptanedioate. N-Succinyl-LL-2,6-diaminoheptanedioate + 2-Oxoglutarate <=> N-Succinyl-2-L-amino-6-oxoheptanedioate + L-Glutamate (R04475, EC 2.6.1.17). Catalysed by acetylornithine/N-succinyldiaminopimelate aminotransferase: IB65_08815.
7) N-Succinyl-LL-2,6-diaminoheptanedioate => LL-2,6-Diaminoheptanedioate. Reaction R02734. No gene is listed for this step.
8) LL-2,6-Diaminoheptanedioate <=> meso-2,6-Diaminoheptanedioate (R02735, EC 5.1.1.7). Catalysed by diaminopimelate epimerase: IB65_05700.
9) meso-2,6-Diaminoheptanedioate => L-Lysine. Reaction R00451. No gene is listed for this step.

Further reactions:
* 2,3,4,5-Tetrahydrodipicolinate <=> LL-2,6-Diaminoheptanedioate. LL-2,6-Diaminoheptanedioate + 2-Oxoglutarate <=> 2,3,4,5-Tetrahydrodipicolinate + L-Glutamate + H2O (R07613, EC 2.6.1.83). Catalysed by LL-diaminopimelate aminotransferase: IB65_01155.
* meso-2,6-Diaminoheptanedioate => UDP-N-acetylmuramoyl-L-alanyl-gamma-D-glutamyl-meso-2,6-diaminopimelate. ATP + UDP-N-acetylmuramoyl-L-alanyl-D-glutamate + meso-2,6-Diaminoheptanedioate <=> ADP + Orthophosphate + UDP-N-acetylmuramoyl-L-alanyl-gamma-D-glutamyl-meso-2,6-diaminopimelate (R02788, EC 6.3.2.13). Catalysed by UDP-N-acetylmuramoyl-L-alanyl-D-glutamate--2,6-diaminopimelate ligase: IB65_10375.
* UDP-N-acetylmuramoyl-L-alanyl-gamma-D-glutamyl-meso-2,6-diaminopimelate => UDP-N-acetylmuramoyl-L-alanyl-D-glutamyl-6-carboxy-L-lysyl-D-alanyl-D-alanine. ATP + UDP-N-acetylmuramoyl-L-alanyl-gamma-D-glutamyl-meso-2,6-diaminopimelate + D-Alanyl-D-alanine <=> ADP + Orthophosphate + UDP-N-acetylmuramoyl-L-alanyl-D-glutamyl-6-carboxy-L-lysyl-D-alanyl-D-alanine (R04617, EC 6.3.2.10). Catalysed by Alr-MurF fusion protein: IB65_04945; UDP-N-acetylmuramoyl-tripeptide--D-alanyl-D-alanine ligase: IB65_06580.
